NAW_salarecon (opencobra/COBRA.tutorials): Urea cycle/amino group metabolism
Organism: an organism or community that the file does not name
17 reactions and 56 genes.
The model file names no subsystems; reactions are grouped by the subsystem or pathway that their identifiers have in BiGG, VMH, KEGG or MetaCyc, so a group may be only a fragment of its pathway.

1. Arginase (ARGN), EC 3.5.3.1
   H2O + L-Arginine => Urea + Ornithine  (cytosol)
   Genes: G_100196287 or G_100500786 or G_106599105 or G_106611485
   Rhea 20569, 20570; KEGG R00551; MetaNetX MNXR30737, MNXR95945

2. Urea transport via diffusion (UREAtm)
   Urea [cytosol] <=> Urea [mitochondrion]
   Rhea 32799, 32800; MetaNetX MNXR105156, MNXR5300

3. Arginase (m) (ARGNm), EC 3.5.3.1
   H2O + L-Arginine => Ornithine + Urea  (mitochondrion)
   Genes: G_100196287 or G_100500786 or G_106599105 or G_106611485
   Rhea 20569, 20570; KEGG R00551; MetaNetX MNXR30737, MNXR95945

4. L-Ornithine:2-oxo-acid aminotransferase (ORNTArm), EC 2.6.1.13
   2-Oxoglutarate + Ornithine <=> L-Glutamate + L-Glutamate 5-semialdehyde  (mitochondrion)
   Genes: G_106577392 or G_106593297 or G_106608869
   Rhea 25160, 25161; KEGG R00667; MetaNetX MNXR102220, MNXR32050

5. Glutamate 5-kinase (m) (GLU5Km), EC 2.7.2.11
   L-Glutamate + ATP => ADP + L-Glutamate 5-phosphate  (mitochondrion)
   Genes: G_100380546 or G_106579029 or G_106589322
   Rhea 14877, 14878; KEGG R00239; MetaNetX MNXR100277, MNXR32778

6. Glutamate-5-semialdehyde dehydrogenase, mitochondria (G5SDym), EC 1.2.1.41
   H+ + Nicotinamide adenine dinucleotide phosphate - reduced + L-Glutamate 5-phosphate => Phosphate + Nicotinamide adenine dinucleotide phosphate + L-Glutamate 5-semialdehyde  (mitochondrion)
   Genes: G_100380546 or G_106579029 or G_106589322
   Rhea 19541, 19542; KEGG R03313; MetaNetX MNXR2454, MNXR99896

7. Ornithine carbamoyltransferase, irreversible (OCBTm), EC 2.1.3.3
   Ornithine + Carbamoyl phosphate <=> H+ + Phosphate + L-Citrulline  (mitochondrion)
   Genes: G_106586678
   Rhea 19513, 19514; KEGG R01398; MetaNetX MNXR102137, MNXR51003

8. HCO3 equilibration reaction (HCO3Em), EC 4.2.1.1
   H2O + CO2 <=> H+ + Bicarbonate  (mitochondrion)
   Genes: G_100195268 or G_100195656 or G_106560932 or G_106561977 or G_106565810 or G_106566382 or G_106568872 or G_106569481 or G_106569486 or G_106569487 or G_106571618 or G_106572895 or G_106573636 or G_106575022 or G_106581086 or G_106584842 or G_106587277 or G_106590208 or G_106599341 or G_106599582 or G_106603953 or G_106605785 or G_106612801
   Rhea 10748, 10749; KEGG R00132, R10092; MetaNetX MNXR100482, MNXR2856

9. Glycine amidinotransferase (c) (GLYAMDTRc), EC 2.1.4.1
   L-Arginine + Glycine => Ornithine + Guanidinoacetate  (cytosol)
   Genes: G_106562859 or G_106587738 or G_106595761
   Rhea 13201, 13202; KEGG R00565; MetaNetX MNXR100312, MNXR31620

10. Guanidinoacetate N-methyltransferase (c) (GACMTRc), EC 2.1.1.2
   S-Adenosyl-L-methionine + Guanidinoacetate => H+ + Creatine cytosol + S-Adenosyl-L-homocysteine  (cytosol)
   Genes: G_100196494 or G_106573878
   Rhea 10656, 10657; KEGG R01883; MetaNetX MNXR2467, MNXR99917

11. ATP Creatine kinase (c) (CKc), EC 2.7.3.2
   ATP + Creatine cytosol => H+ + ADP + Phosphocreatine  (cytosol)
   Genes: G_100194501 or G_100194630 or G_100194631 or G_100194749 or G_100195654 or G_106561094 or G_106567627 or G_106568267 or G_106584654 or G_106585057 or G_106599441 or G_106603694 or G_106607642 or G_106612591
   Rhea 17157, 17158; KEGG R01881; MetaNetX MNXR76252, MNXR96757

12. Creatinine synthase (CRTNsyn)
   Phosphocreatine => Phosphate + Creatinine  (cytosol)
   KEGG R07420; MetaNetX MNXR82057, MNXR96916

13. Creatine transport to/from mitochondria via diffusion (CREATtmdiffir)
   Creatine cytosol [cytosol] => Creatine cytosol [mitochondrion]
   MetaNetX MNXR1275, MNXR96886

14. ATP Creatine kinase (CK), EC 2.7.3.2
   ATP + Creatine cytosol => H+ + ADP + Phosphocreatine  (mitochondrion)
   Genes: G_100194501 or G_100194630 or G_100194631 or G_100194749 or G_100195654 or G_106561094 or G_106567627 or G_106568267 or G_106584654 or G_106585057 or G_106599441 or G_106603694 or G_106607642 or G_106612591
   Rhea 17157, 17158; KEGG R01881; MetaNetX MNXR76252, MNXR96757

15. Phosphocreatine transport to/from mitochondria via diffusion (PCREATtmdiffir)
   Phosphocreatine [mitochondrion] => Phosphocreatine [cytosol]
   MetaNetX MNXR102417, MNXR83586

16. Sarcosine dehydrogenase (m) (SARDHm)
   Flavin adenine dinucleotide oxidized + 5,6,7,8-Tetrahydrofolate + Sarcosine => Flavin adenine dinucleotide reduced + Glycine + 5,10-Methylenetetrahydrofolate  (mitochondrion)
   Genes: G_106561570
   MetaNetX MNXR104274, MNXR84169

17. Spermine synthase (SPRMS), EC 2.5.1.16, 2.5.1.22
   S-Adenosylmethioninamine + Spermidine => H+ + 5-Methylthioadenosine + Spermine  (cytosol)
   Genes: G_100195133 or G_106603082
   Rhea 19973, 19974; KEGG R02869; MetaNetX MNXR4895, MNXR96042

Genes: G_100196287, G_100500786, G_106599105, G_106611485, G_100195268, G_100195656, G_106560932, G_106561977, G_106565810, G_106566382, G_106568872, G_106569481, G_106569486, G_106569487, G_106571618, G_106572895, G_106573636, G_106575022, G_106581086, G_106584842, G_106587277, G_106590208, G_106599341, G_106599582, G_106603953, G_106605785, G_106612801, G_100194501, G_100194630, G_100194631, G_100194749, G_100195654, G_106561094, G_106567627, G_106568267, G_106584654, G_106585057, G_106599441, G_106603694, G_106607642, G_106612591, G_100196494, G_106573878, G_106562859, G_106587738, G_106595761, G_106577392, G_106593297, G_106608869, G_106586678, G_100380546, G_106579029, G_106589322, G_106561570, G_100195133, G_106603082